Acarbose and validamycin biosynthesis - Dyella sp. M7H15-1
KEGG pathway dye00525
Organism: Dyella sp. M7H15-1 (Prokaryotes > Bacteria > other Gammaproteobacteria > Dyella)
Projected from a reference pathway through KEGG orthologs, so not all of it need apply to this organism.
Class: Metabolism > Biosynthesis of other secondary metabolites

Reactions
* D-Glucose 1-phosphate => dTDP-glucose. dTTP + D-Glucose 1-phosphate <=> Diphosphate + dTDP-glucose (R02328, EC 2.7.7.24). Catalysed by glucose-1-phosphate thymidylyltransferase: rfbA (EO087_13815).
* dTDP-glucose => dTDP-4-oxo-6-deoxy-D-glucose. dTDP-glucose <=> dTDP-4-oxo-6-deoxy-D-glucose + H2O (R06513, EC 4.2.1.46). Catalysed by dTDP-glucose 4,6-dehydratase: rfbB (EO087_13820).
